Pathway: Carbon metabolism - Acinetobacter lactucae
KEGG pathway alc01200
Organism: Acinetobacter lactucae (Prokaryotes > Bacteria > other Gammaproteobacteria > Acinetobacter)
Genes are placed on KEGG's reference pathway by orthology. The organism may not use every step.
Class: Pathway map

Carbon metabolism is the most basic aspect of life. This map presents an overall view of central carbon metabolism, where the number of carbons is shown for each compound denoted by a circle, excluding a cofactor (CoA, CoM, THF, or THMPT) that is replaced by an asterisk. The map contains carbon utilization pathways of glycolysis (map00010), pentose phosphate pathway (map00030), and citrate cycle (map00020), and six known carbon fixation pathways (map00710 and map00720) as well as some pathways of methane metabolism (map00680). The six carbon fixation pathways are: (1) reductive pentose phosphate cycle (Calvin cycle) in plants and cyanobacteria that perform oxygenic photosynthesis, (2) reductive citrate cycle in photosynthetic green sulfur bacteria and some chemolithoautotrophs, (3) 3-hydroxypropionate bi-cycle in photosynthetic green nonsulfur bacteria, two variants of 4-hydroxybutyrate pathways in Crenarchaeota called (4) hydroxypropionate-hydroxybutyrate cycle and (5) dicarboxylate-hydroxybutyrate cycle, and (6) reductive acetyl-CoA pathway in methanogenic bacteria.

## Citrate cycle (TCA cycle, Krebs cycle) (module M00009, complete in this genome)
Step 1: Acetyl-CoA + Oxaloacetate <=> Citrate. Citrate + CoA <=> Acetyl-CoA + H2O + Oxaloacetate (R00351, EC 2.3.3.1, 2.3.3.5). Catalysed by citrate synthase: OTEC02_03925; 2-methylcitrate synthase: OTEC02_18385.
Step 2: Citrate => Isocitrate. Citrate <=> cis-Aconitate + H2O (R01325, EC 4.2.1.3). Catalysed by aconitate hydratase A / 2-methylisocitrate dehydratase: OTEC02_16000. Then: Isocitrate <=> cis-Aconitate + H2O (R01900, EC 4.2.1.3). Catalysed by aconitate hydratase A / 2-methylisocitrate dehydratase: OTEC02_16000. Alternatively: Citrate <=> Isocitrate (R01324, EC 4.2.1.3). Catalysed by aconitate hydratase A / 2-methylisocitrate dehydratase: OTEC02_16000.
Step 3: Isocitrate => 2-Oxoglutarate. Isocitrate + NADP+ <=> Oxalosuccinate + NADPH + H+ (R01899, EC 1.1.1.42). Catalysed by isocitrate dehydrogenase: OTEC02_04985, OTEC02_04995. Then: Oxalosuccinate <=> 2-Oxoglutarate + CO2 (R00268, EC 1.1.1.42). Catalysed by isocitrate dehydrogenase: OTEC02_04985, OTEC02_04995. Alternatively: Isocitrate + NADP+ <=> 2-Oxoglutarate + CO2 + NADPH + H+ (R00267, EC 1.1.1.42). Catalysed by isocitrate dehydrogenase: OTEC02_04985, OTEC02_04995.
Step 4: 2-Oxoglutarate + Enzyme N6-(lipoyl)lysine => [Dihydrolipoyllysine-residue succinyltransferase] S-succinyldihydrolipoyllysine. 2-Oxoglutarate + Thiamin diphosphate <=> 3-Carboxy-1-hydroxypropyl-ThPP + CO2 (R00621, EC 1.2.4.2). Catalysed by 2-oxoglutarate dehydrogenase E1 component: OTEC02_03965. Then: 3-Carboxy-1-hydroxypropyl-ThPP + Enzyme N6-(lipoyl)lysine <=> [Dihydrolipoyllysine-residue succinyltransferase] S-succinyldihydrolipoyllysine + Thiamin diphosphate (R03316, EC 1.2.4.2). Catalysed by 2-oxoglutarate dehydrogenase E1 component: OTEC02_03965. Alternatively: 2-Oxoglutarate + Enzyme N6-(lipoyl)lysine <=> [Dihydrolipoyllysine-residue succinyltransferase] S-succinyldihydrolipoyllysine + CO2 (R01700, EC 1.2.4.2). Catalysed by 2-oxoglutarate dehydrogenase E1 component: OTEC02_03965.
Step 5: [Dihydrolipoyllysine-residue succinyltransferase] S-succinyldihydrolipoyllysine => Succinyl-CoA + Enzyme N6-(dihydrolipoyl)lysine. Succinyl-CoA + Enzyme N6-(dihydrolipoyl)lysine <=> CoA + [Dihydrolipoyllysine-residue succinyltransferase] S-succinyldihydrolipoyllysine (R02570, EC 2.3.1.61). Catalysed by 2-oxoglutarate dehydrogenase E2 component (dihydrolipoamide succinyltransferase): OTEC02_03970.
Step 6: Enzyme N6-(dihydrolipoyl)lysine => Enzyme N6-(lipoyl)lysine. Enzyme N6-(dihydrolipoyl)lysine + NAD+ <=> Enzyme N6-(lipoyl)lysine + NADH + H+ (R07618, EC 1.8.1.4). Catalysed by dihydrolipoyl dehydrogenase: OTEC02_02635, OTEC02_03975, OTEC02_09760.
Step 7: Succinyl-CoA <=> Succinate. ATP + Succinate + CoA <=> ADP + Orthophosphate + Succinyl-CoA (R00405, EC 6.2.1.5). Catalysed by succinyl-CoA synthetase alpha subunit: OTEC02_03985; succinyl-CoA synthetase beta subunit: OTEC02_03980. Alternatively: Succinyl-CoA + Acetate <=> Acetyl-CoA + Succinate (R10343, EC 2.8.3.18). Catalysed by succinyl-CoA:acetate CoA-transferase: OTEC02_01315.
Step 8: Succinate <=> Fumarate. Quinone + Succinate <=> Hydroquinone + Fumarate (R02164, EC 1.3.5.1). Catalysed by succinate dehydrogenase flavoprotein subunit: OTEC02_03945; succinate dehydrogenase iron-sulfur subunit: sdhB (OTEC02_03950); succinate dehydrogenase cytochrome b subunit: OTEC02_03935; succinate dehydrogenase membrane anchor subunit: OTEC02_03940.
Step 9: Fumarate <=> (S)-Malate. (S)-Malate <=> Fumarate + H2O (R01082, EC 4.2.1.2). Catalysed by fumarate hydratase, class I: OTEC02_16345; fumarate hydratase, class II: OTEC02_07485.
Step 10: (S)-Malate => Oxaloacetate. (S)-Malate + NAD+ <=> Oxaloacetate + NADH + H+ (R00342, EC 1.1.1.37). Catalysed by malate dehydrogenase: OTEC02_02395. Alternatively: (S)-Malate + Quinone <=> Oxaloacetate + Hydroquinone (R00361, EC 1.1.5.4). Catalysed by malate dehydrogenase (quinone): OTEC02_14255.

## Methylcitrate cycle (module M00982, complete in this genome)
Step 1: Oxaloacetate + Propanoyl-CoA <=> 2-Methylcitrate. 2-Methylcitrate + CoA <=> Propanoyl-CoA + Oxaloacetate + H2O (R00931, EC 2.3.3.5). Catalysed by 2-methylcitrate synthase: OTEC02_18385.
Step 2: 2-Methylcitrate => 2-Methyl-trans-aconitate. 2-Methylcitrate <=> 2-Methyl-trans-aconitate + H2O (R11263, EC 4.2.1.117). Catalysed by 2-methylcitrate dehydratase (2-methyl-trans-aconitate forming): OTEC02_18380.
Step 3: 2-Methyl-trans-aconitate <=> (Z)-But-2-ene-1,2,3-tricarboxylate (R11264, EC 5.3.3.-). Catalysed by 2-methylaconitate isomerase: OTEC02_03650.
Step 4: (Z)-But-2-ene-1,2,3-tricarboxylate <=> (2S,3R)-3-Hydroxybutane-1,2,3-tricarboxylate. (2S,3R)-3-Hydroxybutane-1,2,3-tricarboxylate <=> (Z)-But-2-ene-1,2,3-tricarboxylate + H2O (R04425, EC 4.2.1.99). Catalysed by aconitate hydratase A / 2-methylisocitrate dehydratase: OTEC02_16000.
Step 5: (2S,3R)-3-Hydroxybutane-1,2,3-tricarboxylate <=> Succinate. (2S,3R)-3-Hydroxybutane-1,2,3-tricarboxylate <=> Pyruvate + Succinate (R00409, EC 4.1.3.30). Catalysed by isocitrate/methylisocitrate lyase: OTEC02_13840; methylisocitrate lyase: OTEC02_18390.
Step 6: Succinate <=> Fumarate. Reaction R02164 (OTEC02_03945, sdhB, OTEC02_03935, OTEC02_03940), as in step 8 of module M00009.
Step 7: Fumarate <=> (S)-Malate. Reaction R01082 (OTEC02_16345, OTEC02_07485), as in step 9 of module M00009.
Step 8: (S)-Malate => Oxaloacetate. Reaction R00342 (OTEC02_02395), as in step 10 of module M00009. Alternatively: Reaction R00361 (OTEC02_14255), as in step 10 of module M00009.

## Pentose phosphate pathway, non-oxidative phase, fructose-6P => ribose-5P (module M00007, complete in this genome)
Step 1: D-Fructose 6-phosphate + D-Glyceraldehyde 3-phosphate <=> D-Erythrose 4-phosphate + D-Xylulose 5-phosphate (R01067, EC 2.2.1.1). Catalysed by transketolase: OTEC02_10515, OTEC02_14020, OTEC02_14025.
Step 2: D-Erythrose 4-phosphate + D-Fructose 6-phosphate <=> Sedoheptulose 7-phosphate + D-Glyceraldehyde 3-phosphate. Sedoheptulose 7-phosphate + D-Glyceraldehyde 3-phosphate <=> D-Erythrose 4-phosphate + D-Fructose 6-phosphate (R08575, EC 2.2.1.2). Catalysed by transaldolase: OTEC02_07145.
Step 3: Sedoheptulose 7-phosphate + D-Glyceraldehyde 3-phosphate <=> D-Ribose 5-phosphate + D-Xylulose 5-phosphate (R01641, EC 2.2.1.1). Catalysed by transketolase: OTEC02_10515, OTEC02_14020, OTEC02_14025.
Step 4: D-Xylulose 5-phosphate <=> D-Ribulose 5-phosphate. D-Ribulose 5-phosphate <=> D-Xylulose 5-phosphate (R01529, EC 5.1.3.1). Catalysed by ribulose-phosphate 3-epimerase: OTEC02_15520.
Step 5: D-Ribulose 5-phosphate <=> D-Ribose 5-phosphate. D-Ribose 5-phosphate <=> D-Ribulose 5-phosphate (R01056, EC 5.3.1.6). Catalysed by ribose 5-phosphate isomerase A: OTEC02_07900.

## Glyoxylate cycle (module M00012, complete in this genome)
Step 1: Acetyl-CoA + Oxaloacetate <=> Citrate. Reaction R00351 (OTEC02_03925, OTEC02_18385), as in step 1 of module M00009.
Step 2: Citrate => cis-Aconitate. Reaction R01325 (OTEC02_16000), as in step 2 of module M00009.
Step 3: cis-Aconitate => Isocitrate. Reaction R01900 (OTEC02_16000), as in step 2 of module M00009.
Step 4: Isocitrate => Glyoxylate. Isocitrate <=> Succinate + Glyoxylate (R00479, EC 4.1.3.1). Catalysed by isocitrate/methylisocitrate lyase: OTEC02_13840.
Step 5: Acetyl-CoA + Glyoxylate <=> (S)-Malate. (S)-Malate + CoA <=> Acetyl-CoA + H2O + Glyoxylate (R00472, EC 2.3.3.9). Catalysed by malate synthase: OTEC02_10210.
Step 6: (S)-Malate <=> Oxaloacetate. Reaction R00342 (OTEC02_02395), as in step 10 of module M00009.

## Serine biosynthesis, glycerate-3P => serine (module M00020, complete in this genome)
Step 1: 3-Phospho-D-glycerate => 3-Phosphonooxypyruvate. 3-Phospho-D-glycerate + NAD+ <=> 3-Phosphonooxypyruvate + NADH + H+ (R01513, EC 1.1.1.95). Catalysed by D-3-phosphoglycerate dehydrogenase / 2-oxoglutarate reductase: OTEC02_01725.
Step 2: 3-Phosphonooxypyruvate => O-Phospho-L-serine. O-Phospho-L-serine + 2-Oxoglutarate <=> 3-Phosphonooxypyruvate + L-Glutamate (R04173, EC 2.6.1.52). Catalysed by phosphoserine aminotransferase: OTEC02_04465.
Step 3: O-Phospho-L-serine => L-Serine. O-Phospho-L-serine + H2O <=> L-Serine + Orthophosphate (R00582, EC 3.1.3.3). Catalysed by phosphoserine phosphatase: OTEC02_00485; phosphoserine / homoserine phosphotransferase: OTEC02_03585.

## Cysteine biosynthesis, serine => cysteine (module M00021, complete in this genome)
Step 1: L-Serine => O-Acetyl-L-serine. L-Serine + Acetyl-CoA <=> O-Acetyl-L-serine + CoA (R00586, EC 2.3.1.30). Catalysed by serine O-acetyltransferase: OTEC02_10830, OTEC02_11120.
Step 2: O-Acetyl-L-serine + Hydrogen sulfide => L-Cysteine. O-Acetyl-L-serine + Hydrogen sulfide <=> L-Cysteine + Acetate (R00897, EC 2.5.1.47). Catalysed by cysteine synthase: OTEC02_17820.

## Reductive pentose phosphate cycle (Calvin cycle) (module M00165, partly present)
Step 1: CO2 + D-Ribulose 1,5-bisphosphate => 3-Phospho-D-glycerate. Reaction R00024. No gene is listed for this step.
Step 2: 3-Phospho-D-glycerate <=> 3-Phospho-D-glyceroyl phosphate. ATP + 3-Phospho-D-glycerate <=> ADP + 3-Phospho-D-glyceroyl phosphate (R01512, EC 2.7.2.3). Catalysed by phosphoglycerate kinase: OTEC02_10395.
Step 3: 3-Phospho-D-glyceroyl phosphate <=> D-Glyceraldehyde 3-phosphate. D-Glyceraldehyde 3-phosphate + Orthophosphate + NAD+ <=> 3-Phospho-D-glyceroyl phosphate + NADH + H+ (R01061, EC 1.2.1.12). Catalysed by glyceraldehyde 3-phosphate dehydrogenase (phosphorylating): OTEC02_04875, OTEC02_13195.
Step 4: D-Glyceraldehyde 3-phosphate <=> Glycerone phosphate (R01015, EC 5.3.1.1). Catalysed by triosephosphate isomerase (TIM): OTEC02_17110.
Step 5: D-Glyceraldehyde 3-phosphate + Glycerone phosphate <=> D-Fructose 1,6-bisphosphate. D-Fructose 1,6-bisphosphate <=> Glycerone phosphate + D-Glyceraldehyde 3-phosphate (R01068, EC 4.1.2.13). Catalysed by fructose-bisphosphate aldolase, class II: OTEC02_10385.
Step 6: D-Fructose 1,6-bisphosphate => D-Fructose 6-phosphate. D-Fructose 1,6-bisphosphate + H2O <=> D-Fructose 6-phosphate + Orthophosphate (R00762, EC 3.1.3.11). Catalysed by fructose-1,6-bisphosphatase I: OTEC02_04570.
Step 7: D-Fructose 6-phosphate + D-Glyceraldehyde 3-phosphate <=> D-Erythrose 4-phosphate + D-Xylulose 5-phosphate. Reaction R01067 (OTEC02_10515, OTEC02_14020, OTEC02_14025), as in step 1 of module M00007.
Step 8: D-Erythrose 4-phosphate + Glycerone phosphate => Sedoheptulose 1,7-bisphosphate. Sedoheptulose 1,7-bisphosphate <=> Glycerone phosphate + D-Erythrose 4-phosphate (R01829, EC 4.1.2.13). Catalysed by fructose-bisphosphate aldolase, class II: OTEC02_10385.
Step 9: From the product of step 7: D-Erythrose 4-phosphate + D-Fructose 6-phosphate <=> Sedoheptulose 7-phosphate + D-Glyceraldehyde 3-phosphate. Reaction R08575 (OTEC02_07145), as in step 2 of module M00007.
Step 10: From the product of step 8: Sedoheptulose 1,7-bisphosphate => Sedoheptulose 7-phosphate. Reaction R01845. No gene is listed for this step.
Step 11: Sedoheptulose 7-phosphate + D-Glyceraldehyde 3-phosphate <=> D-Ribose 5-phosphate + D-Xylulose 5-phosphate. Reaction R01641 (OTEC02_10515, OTEC02_14020, OTEC02_14025), as in step 3 of module M00007.
Step 12: D-Ribose 5-phosphate <=> D-Ribulose 5-phosphate. Reaction R01056 (OTEC02_07900), as in step 5 of module M00007.
Step 13: From the product of step 11: D-Xylulose 5-phosphate <=> D-Ribulose 5-phosphate. Reaction R01529 (OTEC02_15520), as in step 4 of module M00007.
Step 14: D-Ribulose 5-phosphate => D-Ribulose 1,5-bisphosphate. Reaction R01523. No gene is listed for this step.

## Pentose phosphate pathway (Pentose phosphate cycle) (module M00004, partly present)
Step 1: beta-D-Glucose 6-phosphate => D-Glucono-1,5-lactone 6-phosphate. Reaction R02736 or R10907. No gene is listed for this step.
Step 2: D-Glucono-1,5-lactone 6-phosphate => 6-Phospho-D-gluconate. D-Glucono-1,5-lactone 6-phosphate + H2O <=> 6-Phospho-D-gluconate (R02035, EC 3.1.1.31). Catalysed by 6-phosphogluconolactonase: OTEC02_06705.
Step 3: 6-Phospho-D-gluconate => D-Ribulose 5-phosphate. Reaction R01528 or R10221. No gene is listed for this step.
Step 4: D-Ribulose 5-phosphate <=> D-Xylulose 5-phosphate. Reaction R01529 (OTEC02_15520), as in step 4 of module M00007.
Step 5: From the product of step 3: D-Ribulose 5-phosphate <=> D-Ribose 5-phosphate. Reaction R01056 (OTEC02_07900), as in step 5 of module M00007.
Step 6: D-Ribose 5-phosphate + D-Xylulose 5-phosphate <=> Sedoheptulose 7-phosphate + D-Glyceraldehyde 3-phosphate. Reaction R01641 (OTEC02_10515, OTEC02_14020, OTEC02_14025), as in step 3 of module M00007.
Step 7: Sedoheptulose 7-phosphate + D-Glyceraldehyde 3-phosphate <=> D-Erythrose 4-phosphate + D-Fructose 6-phosphate. Reaction R08575 (OTEC02_07145), as in step 2 of module M00007.
Step 8: D-Erythrose 4-phosphate + D-Xylulose 5-phosphate <=> D-Fructose 6-phosphate + D-Glyceraldehyde 3-phosphate. Reaction R01067 (OTEC02_10515, OTEC02_14020, OTEC02_14025), as in step 1 of module M00007.
Step 9: D-Fructose 6-phosphate <=> alpha-D-Glucose 6-phosphate. alpha-D-Glucose 6-phosphate <=> D-Fructose 6-phosphate (R13199, EC 5.3.1.9). Catalysed by glucose-6-phosphate isomerase: OTEC02_18440.
Step 10: alpha-D-Glucose 6-phosphate <=> beta-D-Glucose 6-phosphate (R02739, EC 5.3.1.9). Catalysed by glucose-6-phosphate isomerase: OTEC02_18440.

## Glycolysis (Embden-Meyerhof pathway), glucose => pyruvate (module M00001, partly present)
Step 1: alpha-D-Glucose => alpha-D-Glucose 6-phosphate. Reaction R01786 or R02189 or R09085. No gene is listed for this step.
Step 2: alpha-D-Glucose 6-phosphate <=> D-Fructose 6-phosphate. Reaction R13199 (OTEC02_18440), as in step 9 of module M00004.
Step 3: D-Fructose 6-phosphate => D-Fructose 1,6-bisphosphate. Reaction R00756 or R05805. No gene is listed for this step.
Step 4: D-Fructose 1,6-bisphosphate <=> Glycerone phosphate + D-Glyceraldehyde 3-phosphate. Reaction R01068 (OTEC02_10385), as in step 5 of module M00165.
Step 5: Glycerone phosphate <=> D-Glyceraldehyde 3-phosphate. Reaction R01015 (OTEC02_17110), as in step 4 of module M00165.
Step 6: D-Glyceraldehyde 3-phosphate <=> 3-Phospho-D-glyceroyl phosphate. Reaction R01061 (OTEC02_04875, OTEC02_13195), as in step 3 of module M00165.
Step 7: 3-Phospho-D-glyceroyl phosphate <=> 3-Phospho-D-glycerate. Reaction R01512 (OTEC02_10395), as in step 2 of module M00165.
Step 8: 3-Phospho-D-glycerate <=> 2-Phospho-D-glycerate. 2-Phospho-D-glycerate <=> 3-Phospho-D-glycerate (R01518, EC 5.4.2.12). Catalysed by 2,3-bisphosphoglycerate-independent phosphoglycerate mutase: OTEC02_17605.
Step 9: 2-Phospho-D-glycerate <=> Phosphoenolpyruvate. 2-Phospho-D-glycerate <=> Phosphoenolpyruvate + H2O (R00658, EC 4.2.1.11). Catalysed by enolase 1/2/3: OTEC02_07995.
Step 10: Phosphoenolpyruvate => Pyruvate. Reaction R00200. No gene is listed for this step.

## Entner-Doudoroff pathway, glucose-6P => glyceraldehyde-3P + pyruvate (module M00008, partly present)
Step 1: beta-D-Glucose 6-phosphate => D-Glucono-1,5-lactone 6-phosphate. Reaction R02736. No gene is listed for this step.
Step 2: D-Glucono-1,5-lactone 6-phosphate => 6-Phospho-D-gluconate. Reaction R02035 (OTEC02_06705), as in step 2 of module M00004.
Step 3: 6-Phospho-D-gluconate => 2-Dehydro-3-deoxy-6-phospho-D-gluconate. 6-Phospho-D-gluconate <=> 2-Dehydro-3-deoxy-6-phospho-D-gluconate + H2O (R02036, EC 4.2.1.12). Catalysed by phosphogluconate dehydratase: OTEC02_16325.
Step 4: 2-Dehydro-3-deoxy-6-phospho-D-gluconate <=> D-Glyceraldehyde 3-phosphate + Pyruvate (R05605, EC 4.1.2.14). Catalysed by 2-dehydro-3-deoxyphosphogluconate aldolase / (4S)-4-hydroxy-2-oxoglutarate aldolase: OTEC02_16320.

## C4-dicarboxylic acid cycle, NADP - malic enzyme type (module M00172, partly present)
Step 1: Phosphoenolpyruvate => Oxaloacetate. Orthophosphate + Oxaloacetate <=> H2O + Phosphoenolpyruvate + CO2 (R00345, EC 4.1.1.31). Catalysed by phosphoenolpyruvate carboxylase: OTEC02_00160.
Step 2: Oxaloacetate <=> (S)-Malate. Reaction R00343. No gene is listed for this step.
Step 3: (S)-Malate <=> Pyruvate + CO2. (S)-Malate + NADP+ <=> Pyruvate + CO2 + NADPH + H+ (R00216, EC 1.1.1.40). Catalysed by malate dehydrogenase (oxaloacetate-decarboxylating)(NADP+): OTEC02_05570.
Step 4: Pyruvate => Phosphoenolpyruvate. Reaction R00206. No gene is listed for this step.

## Further reactions
- Acetyl-CoA => Malonyl-CoA. ATP + Acetyl-CoA + HCO3- <=> ADP + Orthophosphate + Malonyl-CoA (R00742, EC 6.4.1.2). Catalysed by acetyl-CoA carboxylase, biotin carboxylase subunit: OTEC02_07305; acetyl-CoA carboxylase carboxyl transferase subunit alpha: OTEC02_15735; acetyl-CoA carboxylase carboxyl transferase subunit beta: OTEC02_03085; acetyl-CoA carboxylase biotin carboxyl carrier protein: OTEC02_07310; acetyl-CoA/propionyl-CoA/long-chain acyl-CoA carboxylase, biotin carboxylase, biotin carboxyl carrier protein: OTEC02_12085.
- 3-Hydroxypropionyl-CoA => Propenoyl-CoA. 3-Hydroxypropionyl-CoA <=> Propenoyl-CoA + H2O (R03045, EC 4.2.1.17). Catalysed by 3-hydroxyacyl-CoA dehydrogenase / enoyl-CoA hydratase / 3-hydroxybutyryl-CoA epimerase: OTEC02_03160; 3-hydroxyacyl-CoA dehydrogenase / enoyl-CoA hydratase / 3-hydroxybutyryl-CoA epimerase / enoyl-CoA isomerase: OTEC02_17245.
- Propanoyl-CoA => (S)-Methylmalonyl-CoA. ATP + Propanoyl-CoA + HCO3- <=> ADP + Orthophosphate + (S)-Methylmalonyl-CoA (R01859, EC 6.4.1.3). Catalysed by acetyl-CoA/propionyl-CoA/long-chain acyl-CoA carboxylase, biotin carboxylase, biotin carboxyl carrier protein: OTEC02_12085.
- Crotonoyl-CoA <=> (S)-3-Hydroxybutanoyl-CoA. (S)-3-Hydroxybutanoyl-CoA <=> Crotonoyl-CoA + H2O (R03026, EC 4.2.1.150, 4.2.1.17). Catalysed by short-chain-enoyl-CoA hydratase: OTEC02_08630; 3-hydroxyacyl-CoA dehydrogenase / enoyl-CoA hydratase / 3-hydroxybutyryl-CoA epimerase: OTEC02_03160; 3-hydroxyacyl-CoA dehydrogenase / enoyl-CoA hydratase / 3-hydroxybutyryl-CoA epimerase / enoyl-CoA isomerase: OTEC02_17245.
- (S)-3-Hydroxybutanoyl-CoA <=> Acetoacetyl-CoA. (S)-3-Hydroxybutanoyl-CoA + NAD+ <=> Acetoacetyl-CoA + NADH + H+ (R01975, EC 1.1.1.35). Catalysed by 3-hydroxyacyl-CoA dehydrogenase / enoyl-CoA hydratase / 3-hydroxybutyryl-CoA epimerase: OTEC02_03160; 3-hydroxyacyl-CoA dehydrogenase / enoyl-CoA hydratase / 3-hydroxybutyryl-CoA epimerase / enoyl-CoA isomerase: OTEC02_17245.
- Acetoacetyl-CoA <=> Acetyl-CoA. 2 Acetyl-CoA <=> CoA + Acetoacetyl-CoA (R00238, EC 2.3.1.9). Catalysed by acetyl-CoA C-acetyltransferase: OTEC02_03165, OTEC02_03210, OTEC02_07160, OTEC02_09615.
- Pyruvate => Phosphoenolpyruvate. ATP + Pyruvate + H2O <=> AMP + Phosphoenolpyruvate + Orthophosphate (R00199, EC 2.7.9.2). Catalysed by pyruvate, water dikinase: OTEC02_06530.
- Hydrogen peroxide => Oxygen. 2 Hydrogen peroxide <=> Oxygen + 2 H2O (R00009, EC 1.11.1.6). Catalysed by catalase: OTEC02_04345, OTEC02_11240, OTEC02_12295.
- Glycine => L-Serine. 5,10-Methylenetetrahydrofolate + Glycine + H2O <=> Tetrahydrofolate + L-Serine (R00945, EC 2.1.2.1). Catalysed by glycine hydroxymethyltransferase: glyA (OTEC02_05735).
- Glycine => Ammonia. Glycine + Tetrahydrofolate + NAD+ <=> 5,10-Methylenetetrahydrofolate + Ammonia + CO2 + NADH + H+ (R01221, EC 1.4.1.27). Catalysed by dihydrolipoyl dehydrogenase: OTEC02_02635, OTEC02_03975, OTEC02_09760; glycine cleavage system H protein: OTEC02_10455.
- (S)-Malate <=> Pyruvate. (S)-Malate + NAD+ <=> Pyruvate + CO2 + NADH + H+ (R00214, EC 1.1.1.38). Catalysed by malate dehydrogenase (oxaloacetate-decarboxylating): OTEC02_18010.
- Acetyl phosphate <=> Acetyl-CoA. Acetyl-CoA + Orthophosphate <=> CoA + Acetyl phosphate (R00230, EC 2.3.1.8). Catalysed by phosphate acetyltransferase: OTEC02_16340.
- Acetate => Acetyl-CoA. ATP + Acetate + CoA <=> AMP + Diphosphate + Acetyl-CoA (R00235, EC 6.2.1.1). Catalysed by acetyl-CoA synthetase: OTEC02_00880, OTEC02_18190.
- 10-Formyltetrahydrofolate => 5,10-Methenyltetrahydrofolate. 5,10-Methenyltetrahydrofolate + H2O <=> 10-Formyltetrahydrofolate + H+ (R01655, EC 3.5.4.9). Catalysed by methylenetetrahydrofolate dehydrogenase (NADP+) / methenyltetrahydrofolate cyclohydrolase: OTEC02_04145.
- 5,10-Methenyltetrahydrofolate => 5,10-Methylenetetrahydrofolate. 5,10-Methylenetetrahydrofolate + NADP+ <=> 5,10-Methenyltetrahydrofolate + NADPH (R01220, EC 1.5.1.5). Catalysed by methylenetetrahydrofolate dehydrogenase (NADP+) / methenyltetrahydrofolate cyclohydrolase: OTEC02_04145.
- 5,10-Methylenetetrahydrofolate => 5-Methyltetrahydrofolate. 5-Methyltetrahydrofolate + NAD+ <=> 5,10-Methylenetetrahydrofolate + NADH + H+ (R07168, EC 1.5.1.54). Catalysed by methylenetetrahydrofolate reductase (NADH): OTEC02_05585, OTEC02_09230.
- Propanoyl-CoA => Propenoyl-CoA. Electron-transferring flavoprotein + Propanoyl-CoA <=> Reduced electron-transferring flavoprotein + Propenoyl-CoA (R04432, EC 1.3.8.1). Catalysed by butyryl-CoA dehydrogenase: OTEC02_18185.
- 3-Oxopropanoate => Acetyl-CoA. 3-Oxopropanoate + CoA + NAD+ <=> Acetyl-CoA + CO2 + NADH + H+ (R00705, EC 1.2.1.18, 1.2.1.27). Catalysed by malonate-semialdehyde dehydrogenase (acetylating) / methylmalonate-semialdehyde dehydrogenase: OTEC02_09075, OTEC02_18200.
- 3-Oxopropanoate => Acetyl-CoA. 3-Oxopropanoate + CoA + NADP+ <=> Acetyl-CoA + CO2 + NADPH + H+ (R00706, EC 1.2.1.18). Catalysed by malonate-semialdehyde dehydrogenase (acetylating) / methylmalonate-semialdehyde dehydrogenase: OTEC02_09075, OTEC02_18200.
- Dihydrolipoylprotein => Lipoylprotein. Dihydrolipoylprotein + NAD+ <=> Lipoylprotein + NADH + H+ (R03815, EC 1.8.1.4). Catalysed by dihydrolipoyl dehydrogenase: OTEC02_02635, OTEC02_03975, OTEC02_09760.
- D-Ribose 5-phosphate <=> 5-Phospho-alpha-D-ribose 1-diphosphate. ATP + D-Ribose 5-phosphate <=> AMP + 5-Phospho-alpha-D-ribose 1-diphosphate (R01049, EC 2.7.6.1). Catalysed by ribose-phosphate pyrophosphokinase: OTEC02_09215, OTEC02_14790.
- 2-Oxoglutarate <=> L-Glutamate. L-Glutamate + NADP+ + H2O <=> 2-Oxoglutarate + Ammonia + NADPH + H+ (R00248, EC 1.4.1.3). Catalysed by glutamate dehydrogenase (NAD(P)+): OTEC02_01810.
- Pyruvate => Acetyl-CoA. Pyruvate + CoA + NAD+ <=> Acetyl-CoA + CO2 + NADH + H+ (R00209, EC 1.2.1.104). Catalysed by pyruvate dehydrogenase E1 component: OTEC02_00785; dihydrolipoyl dehydrogenase: OTEC02_02635, OTEC02_03975, OTEC02_09760; pyruvate dehydrogenase E2 component (dihydrolipoyllysine-residue acetyltransferase): OTEC02_00790, OTEC02_09765.
- Butanoyl-CoA => Crotonoyl-CoA. Butanoyl-CoA + FAD <=> FADH2 + Crotonoyl-CoA (R01175, EC 1.3.8.1). Catalysed by butyryl-CoA dehydrogenase: OTEC02_18185.
- (S)-3-Hydroxybutanoyl-CoA <=> Acetoacetyl-CoA. (S)-3-Hydroxybutanoyl-CoA + NADP+ <=> Acetoacetyl-CoA + NADPH + H+ (R01976, EC 1.1.1.157). Catalysed by 3-hydroxybutyryl-CoA dehydrogenase: OTEC02_11705.
- D-Glyceraldehyde 3-phosphate => 3-Phospho-D-glycerate. D-Glyceraldehyde 3-phosphate + NADP+ + H2O <=> 3-Phospho-D-glycerate + NADPH + H+ (R01058, EC 1.2.1.9). Catalysed by glyceraldehyde-3-phosphate dehydrogenase (NADP+): OTEC02_16305.
- 2-Oxoglutarate => Succinyl-CoA. 2-Oxoglutarate + CoA + NAD+ <=> Succinyl-CoA + CO2 + NADH + H+ (R08549, EC 1.2.1.105). Catalysed by 2-oxoglutarate dehydrogenase E1 component: OTEC02_03965; dihydrolipoyl dehydrogenase: OTEC02_02635, OTEC02_03975, OTEC02_09760; 2-oxoglutarate dehydrogenase E2 component (dihydrolipoamide succinyltransferase): OTEC02_03970.
- alpha-D-Glucose 6-phosphate <=> beta-D-Fructose 6-phosphate (R02740, EC 5.3.1.9). Catalysed by glucose-6-phosphate isomerase: OTEC02_18440.
- L-Serine => Ammonia + Pyruvate. L-Serine <=> Pyruvate + Ammonia (R00220, EC 4.3.1.17, 4.3.1.19). Catalysed by L-serine dehydratase: OTEC02_11750; threonine dehydratase: OTEC02_03500, OTEC02_07895; L-serine/L-threonine ammonia-lyase: OTEC02_01155.
- D-Gluconic acid => 6-Phospho-D-gluconate. ATP + D-Gluconic acid <=> ADP + 6-Phospho-D-gluconate (R01737, EC 2.7.1.12). Catalysed by gluconokinase: OTEC02_16310.
- Formaldehyde => Formate. S-Formylglutathione + H2O <=> Formate + Glutathione (R00527, EC 3.1.2.12). Catalysed by S-formylglutathione hydrolase: OTEC02_15530.
- Formaldehyde => Formate. S-(Hydroxymethyl)glutathione + NAD+ <=> S-Formylglutathione + NADH + H+ (R06983, EC 1.1.1.284). Catalysed by S-(hydroxymethyl)glutathione dehydrogenase / alcohol dehydrogenase: OTEC02_09370.

## Modules complete in this genome
- Serine biosynthesis, glycerate-3P => serine (M00020)
- Cysteine biosynthesis, serine => cysteine (M00021)
- Citrate cycle, first carbon oxidation, oxaloacetate => 2-oxoglutarate (M00010)
- Citrate cycle, second carbon oxidation, 2-oxoglutarate => oxaloacetate (M00011)
- Glyoxylate cycle (M00012)
- PRPP biosynthesis, ribose-5P => PRPP (M00005)
- Pentose phosphate pathway, non-oxidative phase, fructose-6P => ribose-5P (M00007)
- Citrate cycle (TCA cycle, Krebs cycle) (M00009)
- CAM (Crassulacean acid metabolism), dark (M00168)
- Pyruvate oxidation, pyruvate => acetyl-CoA (M00307)
- Methylcitrate cycle (M00982)
